Glutamate metabolism in an organism or community that the file does not name
Subsystem of lane122s000515_shovill (franciscozorrilla/soil_auxo), a genome-scale metabolic model of an organism or community that the file does not name. It holds 6 reactions and 8 genes.
The model file names no subsystems; reactions are grouped by the subsystem or pathway that their identifiers have in BiGG, VMH, KEGG or MetaCyc, so a group may be only a fragment of its pathway.

1. Glutaminase, EC 1.4.1.13, 1.4.7.1, 3.5.1.2, 3.5.1.38, 4.3.3.6, 6.3.4.2, 6.3.5.2, 6.3.5.4, 6.3.5.5
   L-Glutamine + H2O -> L-Glutamate + Ammonium  (periplasm)
   Genes: contig00003_28

2. Glutamine synthetase, EC 6.3.1.2
   ATP + L-Glutamate + Ammonium -> ADP + L-Glutamine + H+ + Phosphate  (cytosol)
   Genes: contig00001_1159

3. Glutaminase, EC 1.4.1.13, 1.4.7.1, 3.5.1.2, 3.5.1.38, 4.3.3.6, 6.3.4.2, 6.3.5.2, 6.3.5.4, 6.3.5.5
   L-Glutamine + H2O -> L-Glutamate + Ammonium  (cytosol)
   Genes: contig00001_1421 or contig00003_269

4. Glutamate dehydrogenase  NAD, EC 1.4.1.2, 1.4.1.3, 1.4.1.4
   L-Glutamate + H2O + NAD+ <-> 2-Oxoglutarate + H+ + NADH + Ammonium  (cytosol)
   Genes: contig00001_767

5. Glutamate dehydrogenase (NADP), EC 1.4.1.13, 1.4.1.3, 1.4.1.4
   L-Glutamate + H2O + NADP+ <-> 2-Oxoglutarate + H+ + NADPH + Ammonium  (cytosol)
   Genes: contig00004_162

6. Glutamate synthase (NADPH), EC 1.4.1.13
   2-Oxoglutarate + L-Glutamine + H+ + NADPH -> 2 L-Glutamate + NADP+  (cytosol)
   Genes: contig00001_981 and contig00001_982